Path2Models BMID000000140465: Peptidoglycan biosynthesis
Organism: Aggregatibacter aphrophilus (strain NJ8700)
13 reactions and 18 genes.
The model assigns no subsystems; reactions are grouped by the KEGG pathway of their KEGG reaction, so a group may be only a fragment of its pathway. Arrows are two-way because the pipeline did not curate directions.

- H(+) + UDP-N-acetylmuramoyl-L-alanyl-D-glutamyl-6-carboxy-L-lysyl-D-alanyl-D-alanine + ADP + phosphate <=> UDP-N-acetylmuramoyl-L-alanyl-D-gamma-glutamyl-meso-2,6-diaminoheptanedioate(4-) + ATP + D-alanyl-D-alanine in the intracellular. UDP-N-acetylmuramoyl-L-alanyl-D-glutamyl-meso-2,6-diaminoheptanedioate:D-alanyl-D-alanine ligase(ADP-forming) (EC 6.3.2.10, 6.3.2.15), encoded by NT05HA_0214 or MetaCyc_GHVL_212_MONOMER.
- H(+) + D-alanyl-D-alanine + ADP + phosphate <=> 2 D-alanine zwitterion + ATP in the intracellular. D-alanine:D-alanine ligase (ADP-forming) (EC 6.3.2.4), encoded by NT05HA_0220 or MetaCyc_GHVL_218_MONOMER.
- H(+) + ADP + UDP-N-acetyl-alpha-D-muramoyl-L-alanyl-gamma-D-glutamyl-L-lysyl-D-alanyl-D-alanine + phosphate <=> ATP + D-alanyl-D-alanine + UDP-N-acetylmuramoyl-L-alanyl-D-gamma-glutamyl-L-lysine(3-) in the intracellular. UDP-N-acetylmuramoyl-L-alanyl-D-glutamyl-L-lysine:alanyl-D-alanine ligase (ADP-forming) (EC 6.3.2.10), encoded by NT05HA_0214.
- H(+) + UDP-N-acetylmuramoyl-L-alanyl-D-gamma-glutamyl-meso-2,6-diaminoheptanedioate(4-) + ADP + phosphate <=> ATP + meso-2,6-diaminopimelic acid dizwitterion + UDP-N-acetylmuramoyl-L-alanyl-D-glutamate(4-) in the intracellular. UDP-N-acetylmuramoyl-L-alanyl-D-glutamate:(L)-meso-2,6-diaminoheptanedioate gamma-ligase (ADP-forming) (EC 6.3.2.13), encoded by NT05HA_0213 or MetaCyc_GHVL_211_MONOMER.
- H(+) + ADP + phosphate + UDP-N-acetylmuramoyl-L-alanyl-D-glutamate(4-) <=> UDP-N-acetylmuramoyl-L-alaninate(3-) + ATP + D-glutamate in the intracellular. UDP-N-acetylmuramoyl-L-alanine:D-glutamate ligase(ADP-forming) (EC 6.3.2.9), encoded by NT05HA_0216 or MetaCyc_GHVL_214_MONOMER.
- H(+) + UDP-N-acetylmuramoyl-L-alaninate(3-) + ADP + phosphate <=> ATP + L-alanine zwitterion + UDP-N-acetyl-alpha-D-muramate in the intracellular. UDP-N-acetylmuramate:L-alanine ligase (ADP-forming) (EC 6.3.2.8), encoded by NT05HA_0219 or MetaCyc_GHVL_217_MONOMER.
- H(+) + NADH(2-) + UDP-N-acetyl-3-O-(1-carboxylatovinyl)-alpha-D-glucosamine <=> UDP-N-acetyl-alpha-D-muramate + NAD(+) in the intracellular. UDP-N-acetylmuramate:NADP+ oxidoreductase (EC 1.1.1.158), encoded by NT05HA_2018.
- H(+) + UDP-N-acetyl-3-O-(1-carboxylatovinyl)-alpha-D-glucosamine + NADPH <=> NADP(+) + UDP-N-acetyl-alpha-D-muramate in the intracellular. UDP-N-acetylmuramate:NADP+ oxidoreductase (EC 1.1.1.158), encoded by NT05HA_2018 or MetaCyc_GHVL_1981_MONOMER.
- H(+) + undecaprenyldiphosphonato-N-acetyl-(N-acetylglucosaminyl)muramoyl-L-alanyl-gamma-D-glutamyl-L-lysyl-D-alanyl-D-alanine + UDP <=> undecaprenyldiphosphonato-N-acetylmuramoyl-L-alanyl-D-gamma-glutamyl-L-lysyl-D-alanyl-D-alanine + UDP-N-acetyl-alpha-D-glucosamine(2-) in the intracellular. UDP-N-acetyl-D-glucosamine:N-acetyl-alpha-D-muramyl(oyl-L-Ala-gamma-D-Glu-L-Lys-D-Ala-D-Ala)-diphosphoundecaprenol 4-beta-N-acetylglucosaminlytransferase (EC 2.4.1.227), encoded by NT05HA_0218.
- undecaprenyldiphosphonato-N-acetylmuramoyl-L-alanyl-D-gamma-glutamyl-L-lysyl-D-alanyl-D-alanine + UMP(2-) <=> UDP-N-acetyl-alpha-D-muramoyl-L-alanyl-gamma-D-glutamyl-L-lysyl-D-alanyl-D-alanine + ditrans,octacis-undecaprenyl phosphate in the intracellular. UDPMurAc(oyl-L-Ala-D-gamma-Glu-L-Lys-D-Ala-D-Ala):undecaprenyl-phosphate phospho-N-acetylmuramoyl-pentapeptide-transferase (EC 2.7.8.13), encoded by NT05HA_0215.
- UDP-N-acetylmuramoyl-L-alanyl-D-glutamyl-6-carboxy-L-lysyl-D-alanyl-D-alanine + ditrans,octacis-undecaprenyl phosphate <=> N-acetylmuramoyl-L-alanyl-D-glutamyl-meso-2,6-diaminopimelyl-D-alanyl-D-alanine-diphosphoundecaprenol + UMP(2-) in the intracellular. UDP-N-acetylmuramoyl-L-alanyl-gamma-D-glutamyl-meso-2,6-diaminopimeloyl-D-alanyl-D-alanine:undecaprenyl-phosphate phospho-N-acetylmuramoyl-pentapeptide-transferase (EC 2.7.8.13), encoded by NT05HA_0215 or MetaCyc_GHVL_213_MONOMER.
- H(+) + N-acetylmuramoyl-L-alanyl-D-glutamyl-meso-2,6-diaminopimelyl-D-alanyl-D-alanine-diphosphoundecaprenyl-N-acetylglucosamine + UDP <=> N-acetylmuramoyl-L-alanyl-D-glutamyl-meso-2,6-diaminopimelyl-D-alanyl-D-alanine-diphosphoundecaprenol + UDP-N-acetyl-alpha-D-glucosamine(2-) in the intracellular. UDP-N-acetyl-D-glucosamine:undecaprenyl-diphospho-N-acetylmuramoyl-L-alanyl-gamma-D-glutamyl-meso-2,6-diaminopimeloyl-D-alanyl-D-alanine 4-beta-N-acetylglucosaminlytransferase (EC 2.4.1.227), encoded by NT05HA_0218 or MetaCyc_GHVL_216_MONOMER.
- UDP-N-acetyl-alpha-D-glucosamine(2-) + phosphoenolpyruvate <=> UDP-N-acetyl-3-O-(1-carboxylatovinyl)-alpha-D-glucosamine + phosphate in the intracellular. Phosphoenolpyruvate:UDP-N-acetyl-D-glucosamine 1-carboxyvinyl-transferase (EC 2.5.1.7), encoded by NT05HA_1444 or MetaCyc_GHVL_1409_MONOMER.